Fluorobenzoate degradation in Cyclobacterium marinum (strain ATCC 25205 / DSM 745)
Subsystem of Path2Models BMID000000140489, a genome-scale metabolic model of Cyclobacterium marinum (strain ATCC 25205 / DSM 745). It holds 2 reactions and 1 gene.
The model assigns no subsystems; reactions are grouped by the KEGG pathway of their KEGG reaction, so a group may be only a fragment of its pathway. Arrows are two-way because the pipeline did not curate directions.

reaction | equation | compartment | EC | gene rule | PMID
4-fluoromuconolactone lactonohydrolase | H2O + 4-Fluoromuconolactone ⇌ 2 H(+) + maleylacetate + fluoride | intracellular | 3.1.1.45 | Cycma_2676 | -
5-fluoromuconolactone lactonohydrolase | H2O + 5-Fluoromuconolactone ⇌ 2 H(+) + maleylacetate + fluoride | intracellular | 3.1.1.45 | Cycma_2676 | -